IAI1 (AuReMe/MeneVal): purine deoxyribonucleosides degradation II
Organism: an organism or community that the file does not name
3 reactions and 2 genes.

1. adenosine deaminase
   H+ + H2O + 2'-deoxyadenosine => ammonium + 2'-deoxyinosine  (cytosol)
   Genes: ECIAI1_1674

2. purine-nucleoside phosphorylase
   2'-deoxyinosine + phosphate <=> hypoxanthine + 2-deoxy-α-D-ribose 1-phosphate  (cytosol)
   Genes: ECIAI1_4607

3. purine-nucleoside phosphorylase
   2'-deoxyguanosine + phosphate <=> guanine + 2-deoxy-α-D-ribose 1-phosphate  (cytosol)
   Genes: ECIAI1_4607